One subsystem of Model Exported from COBRA Toolbox (hongzhonglu/yeast_GEM_multi_omics_analysis), a genome-scale metabolic model of Saccharomyces cerevisiae S288C: 27 reactions and 3 genes.

- 1D-myo-inositol 1-phosphate (s_0127) <-> 1D-myo-inositol 1-phosphate (s_0126) in the cytoplasm. 1D-myo-inositol 1-phosphate transport, no gene assigned.
- ADP (s_0394) <-> ADP (s_0395) in the cytoplasm. ADP transport, no gene assigned.
- ATP (s_0434) <-> ATP (s_0435) in the cytoplasm. ATP transport, no gene assigned.
- CO2 (s_0456) <-> CO2 (s_0457) in the cytoplasm. CO2 transport, no gene assigned.
- CoA (s_0529) <-> CoA (s_0530) in the cytoplasm. coenzyme A transport, no gene assigned.
- dolichyl phosphate (s_0645) <-> dolichyl phosphate (s_0646) in the cytoplasm. dolichol phosphate transport, no gene assigned.
- ergosta-5,7,22,24(28)-tetraen-3beta-ol (s_0662) <-> ergosta-5,7,22,24(28)-tetraen-3beta-ol (s_0663) in the cytoplasm. ergosta-5,6,22,24,(28)-tetraen-3beta-ol transport, no gene assigned.
- ergosterol (s_0667) <-> ergosterol (s_0666) in the cytoplasm. ergosterol transport, no gene assigned.
- H+ (s_0794) <-> H+ (s_0795) in the cytoplasm. H+ diffusion, no gene assigned.
- hexacosanoyl-CoA (s_0816) <-> hexacosanoyl-CoA (s_0817) in the cytoplasm. hexacosanoyl-CoA transport, no gene assigned.
- mannan (s_1107) <-> mannan (s_1108) in the cytoplasm. mannan transport, no gene assigned.
- NADP(+) (s_1207) <-> NADP(+) (s_1208) in the cytoplasm. NADP(+) transport, no gene assigned.
- NADPH (s_1212) <-> NADPH (s_1213) in the cytoplasm. NADPH transport, no gene assigned.
- oxygen (s_1275) <-> oxygen (s_1276) in the cytoplasm. O2 transport, no gene assigned.
- palmitoyl-CoA (s_1302) <-> palmitoyl-CoA (s_1303) in the cytoplasm. palmitoyl-CoA transport, no gene assigned.
- squalene (s_1447) <-> squalene (s_1448) in the cytoplasm. squalene transport, no gene assigned.
- (S)-2,3-epoxysqualene (s_0038) <-> (S)-2,3-epoxysqualene (s_0037) in the cytoplasm. squalene-2,3-epoxide transport, no gene assigned.
- tetracosanoyl-CoA (s_1479) <-> tetracosanoyl-CoA (s_1480) in the cytoplasm. tetracosanoyl-CoA transport, no gene assigned.
- H2O (s_0803) <-> H2O (s_0804) in the cytoplasm. water diffusion, encoded by AQY2 or AQY1.
- long-chain base backbone (s_3726) -> long-chain base backbone (s_3727) in the cytoplasm. long-chain base transport, no gene assigned. pseudo-reaction part of the SLIMEr formalism (PR #112); units in mg/gDWh
- long-chain base phosphate backbone (s_3728) -> long-chain base phosphate backbone (s_3729) in the cytoplasm. long-chain base phosphate transport, no gene assigned. pseudo-reaction part of the SLIMEr formalism (PR #112); units in mg/gDWh
- ATP + H2O + Mn(2+) <-> ADP + H+ + phosphate + Mn(2+) in the cytoplasm. Manganese-transporting ATPase 1 (EC 3.6.3.-), encoded by SPF1. added after new annotation (PR #142)
- acetate (s_0362) <-> acetate (s_0363) in the cytoplasm. acetate transport, no gene assigned.
- H+ (s_0794) + O-phosphoethanolamine (s_1239) <-> H+ (s_0795) + O-phosphoethanolamine (s_1240) in the cytoplasm. O-phosphoethanolamine transport, no gene assigned.
- UMP (s_1545) <-> UMP (s_3781) in the cytoplasm. UMP transport, no gene assigned.
- glutathione (s_0750) <-> glutathione (s_3831) in the cytoplasm. glutathione transport, no gene assigned.
- UDP-D-glucose (s_1543) <-> UDP-D-glucose (s_4015) in the cytoplasm. UDP-D-glucose transport, no gene assigned.

Genes: AQY2, AQY1, SPF1

Subsystem: Transport [c, er]